Phenylalanine metabolism in Bacteroides sp. 2_2_4
Subsystem of AGORA 1.03 Bacteroides sp. 2_2_4, a genome-scale metabolic model of Bacteroides sp. 2_2_4. It holds 11 reactions and 11 genes.

1. 3-deoxy-D-arabino-heptulosonate 7-phosphate synthetase, EC 2.5.1.54
   D-Erythrose 4-phosphate + Water + Phosphoenolpyruvate → 2-Dehydro-3-deoxy-D-arabino-heptonate 7-phosphate + hydrogenphosphate  (cytosol)
   Genes: 469590.5.peg.4038

2. 3-dehydroquinate synthase, EC 4.2.3.4
   2-Dehydro-3-deoxy-D-arabino-heptonate 7-phosphate → 3-Dehydroquinate + hydrogenphosphate  (cytosol)
   Genes: 469590.5.peg.4108

3. 3-dehydroquinate dehydratase, irreversible, EC 4.2.1.10
   3-Dehydroquinate → 3-Dehydroshikimate + Water  (cytosol)
   Genes: 469590.5.peg.1511

4. shikimate dehydrogenase, EC 1.1.1.25, 1.1.1.282
   3-Dehydroshikimate + proton + Nicotinamide adenine dinucleotide phosphate - reduced ⇌ Nicotinamide adenine dinucleotide phosphate + Shikimate  (cytosol)
   Genes: 469590.5.peg.1894

5. shikimate kinase, EC 2.7.1.71
   ATP + Shikimate → ADP + proton + Shikimate 5-phosphate  (cytosol)
   Genes: 469590.5.peg.2762

6. 3-phosphoshikimate 1-carboxyvinyltransferase, EC 2.5.1.19
   Phosphoenolpyruvate + Shikimate 5-phosphate ⇌ 5-O-(1-Carboxyvinyl)-3-phosphoshikimate + hydrogenphosphate  (cytosol)
   Genes: 469590.5.peg.4997

7. chorismate synthase, EC 4.2.3.5
   5-O-(1-Carboxyvinyl)-3-phosphoshikimate → chorismate + hydrogenphosphate  (cytosol)
   Genes: 469590.5.peg.3179

8. chorismate mutase, EC 5.4.99.5
   chorismate → Prephenate  (cytosol)
   Genes: 469590.5.peg.4038

9. L-arogenate:2-oxoglutarate aminotransferase
   L-Arogenate + Oxaloacetate ⇌ L-aspartate(1-) + Prephenate  (cytosol)
   Genes: 469590.5.peg.4039

10. prephenate dehydratase, EC 4.2.1.51, 4.2.1.91
   proton + Prephenate → carbon dioxide + Water + keto-phenylpyruvate  (cytosol)
   Genes: 469590.5.peg.4040

11. Phenylalanine Transaminase, EC 2.6.1.1, 2.6.1.5, 2.6.1.57
   2-Oxoglutarate + L-phenylalanine ⇌ L-glutamate(1-) + keto-phenylpyruvate  (cytosol)
   Genes: 469590.5.peg.987 or 469590.5.peg.2785